# Biosynthesis of amino acids - Cellvibrio sp. KY-GH-1
KEGG pathway ceg01230
Organism: Cellvibrio sp. KY-GH-1 (Prokaryotes > Bacteria > other Gammaproteobacteria > Cellvibrio)
Derived from the reference map by orthology, which does not show that the pathway is active here.
Class: Pathway map

## Valine/isoleucine biosynthesis, pyruvate => valine / 2-oxobutanoate => isoleucine (module M00019, complete in this genome)
1) Pyruvate => (S)-2-Acetolactate. (S)-2-Acetolactate + CO2 <=> 2 Pyruvate (R00226, EC 2.2.1.6). Catalysed by acetolactate synthase I/II/III large subunit: D0C16_19480, D0C16_21780; acetolactate synthase I/III small subunit: D0C16_19485.
2) (S)-2-Acetolactate <=> 3-Hydroxy-3-methyl-2-oxobutanoic acid (R05071, EC 1.1.1.86). Catalysed by ketol-acid reductoisomerase: D0C16_19515.
3) 3-Hydroxy-3-methyl-2-oxobutanoic acid => (R)-2,3-Dihydroxy-3-methylbutanoate. (R)-2,3-Dihydroxy-3-methylbutanoate + NADP+ <=> 3-Hydroxy-3-methyl-2-oxobutanoic acid + NADPH + H+ (R04440, EC 1.1.1.86). Catalysed by ketol-acid reductoisomerase: D0C16_19515.
- Alternative to steps 2-3: (S)-2-Acetolactate => (R)-2,3-Dihydroxy-3-methylbutanoate. (R)-2,3-Dihydroxy-3-methylbutanoate + NADP+ <=> (S)-2-Acetolactate + NADPH + H+ (R04439, EC 1.1.1.86). Catalysed by ketol-acid reductoisomerase: D0C16_19515.
4) (R)-2,3-Dihydroxy-3-methylbutanoate => 3-Methyl-2-oxobutanoic acid. (R)-2,3-Dihydroxy-3-methylbutanoate <=> 3-Methyl-2-oxobutanoic acid + H2O (R04441, EC 4.2.1.9). Catalysed by dihydroxy-acid dehydratase: D0C16_14440.
5) 3-Methyl-2-oxobutanoic acid <=> L-Valine. L-Valine + 2-Oxoglutarate <=> 3-Methyl-2-oxobutanoic acid + L-Glutamate (R01214, EC 2.6.1.42). Catalysed by branched-chain amino acid aminotransferase: ilvE (D0C16_07685), D0C16_14660.
6) New starting compound: 2-Oxobutanoate => (S)-2-Aceto-2-hydroxybutanoate. Pyruvate + 2-Oxobutanoate <=> (S)-2-Aceto-2-hydroxybutanoate + CO2 (R08648, EC 2.2.1.6). Catalysed by acetolactate synthase I/II/III large subunit: D0C16_19480, D0C16_21780; acetolactate synthase I/III small subunit: D0C16_19485.
7) (S)-2-Aceto-2-hydroxybutanoate <=> (R)-3-Hydroxy-3-methyl-2-oxopentanoate (R05069, EC 1.1.1.86). Catalysed by ketol-acid reductoisomerase: D0C16_19515.
8) (R)-3-Hydroxy-3-methyl-2-oxopentanoate => (R)-2,3-Dihydroxy-3-methylpentanoate. (R)-2,3-Dihydroxy-3-methylpentanoate + NADP+ <=> (R)-3-Hydroxy-3-methyl-2-oxopentanoate + NADPH + H+ (R05068, EC 1.1.1.86). Catalysed by ketol-acid reductoisomerase: D0C16_19515.
9) (R)-2,3-Dihydroxy-3-methylpentanoate => (S)-3-Methyl-2-oxopentanoic acid. (R)-2,3-Dihydroxy-3-methylpentanoate <=> (S)-3-Methyl-2-oxopentanoic acid + H2O (R05070, EC 4.2.1.9). Catalysed by dihydroxy-acid dehydratase: D0C16_14440.
10) (S)-3-Methyl-2-oxopentanoic acid <=> L-Isoleucine. L-Isoleucine + 2-Oxoglutarate <=> (S)-3-Methyl-2-oxopentanoic acid + L-Glutamate (R02199, EC 2.6.1.42). Catalysed by branched-chain amino acid aminotransferase: ilvE, D0C16_14660.

## Lysine biosynthesis, succinyl-DAP pathway, aspartate => lysine (module M00016, complete in this genome)
1) L-Aspartate => 4-Phospho-L-aspartate. ATP + L-Aspartate <=> ADP + 4-Phospho-L-aspartate (R00480, EC 2.7.2.4). Catalysed by aspartate kinase: D0C16_08955.
2) 4-Phospho-L-aspartate => L-Aspartate 4-semialdehyde. L-Aspartate 4-semialdehyde + Orthophosphate + NADP+ <=> 4-Phospho-L-aspartate + NADPH + H+ (R02291, EC 1.2.1.11). Catalysed by aspartate-semialdehyde dehydrogenase: asd (D0C16_06075).
3) L-Aspartate 4-semialdehyde => (2S,4S)-4-Hydroxy-2,3,4,5-tetrahydrodipicolinate. L-Aspartate 4-semialdehyde + Pyruvate <=> (2S,4S)-4-Hydroxy-2,3,4,5-tetrahydrodipicolinate + H2O (R10147, EC 4.3.3.7). Catalysed by 4-hydroxy-tetrahydrodipicolinate synthase: D0C16_22260.
4) (2S,4S)-4-Hydroxy-2,3,4,5-tetrahydrodipicolinate => 2,3,4,5-Tetrahydrodipicolinate. 2,3,4,5-Tetrahydrodipicolinate + NAD+ + H2O <=> (2S,4S)-4-Hydroxy-2,3,4,5-tetrahydrodipicolinate + NADH + H+ (R04198, EC 1.17.1.8). Catalysed by 4-hydroxy-tetrahydrodipicolinate reductase: D0C16_09380. Alternatively: 2,3,4,5-Tetrahydrodipicolinate + NADP+ + H2O <=> (2S,4S)-4-Hydroxy-2,3,4,5-tetrahydrodipicolinate + NADPH + H+ (R04199, EC 1.17.1.8). Catalysed by 4-hydroxy-tetrahydrodipicolinate reductase: D0C16_09380.
5) 2,3,4,5-Tetrahydrodipicolinate => N-Succinyl-2-L-amino-6-oxoheptanedioate. Succinyl-CoA + 2,3,4,5-Tetrahydrodipicolinate + H2O <=> CoA + N-Succinyl-2-L-amino-6-oxoheptanedioate (R04365, EC 2.3.1.117). Catalysed by 2,3,4,5-tetrahydropyridine-2,6-dicarboxylate N-succinyltransferase: dapD (D0C16_09310).
6) N-Succinyl-2-L-amino-6-oxoheptanedioate => N-Succinyl-LL-2,6-diaminoheptanedioate. N-Succinyl-LL-2,6-diaminoheptanedioate + 2-Oxoglutarate <=> N-Succinyl-2-L-amino-6-oxoheptanedioate + L-Glutamate (R04475, EC 2.6.1.17). Catalysed by acetylornithine/N-succinyldiaminopimelate aminotransferase: D0C16_22160; N-succinyldiaminopimelate aminotransferase: dapC (D0C16_09295).
7) N-Succinyl-LL-2,6-diaminoheptanedioate => LL-2,6-Diaminoheptanedioate. N-Succinyl-LL-2,6-diaminoheptanedioate + H2O <=> Succinate + LL-2,6-Diaminoheptanedioate (R02734, EC 3.5.1.18). Catalysed by succinyl-diaminopimelate desuccinylase: D0C16_23240.
8) LL-2,6-Diaminoheptanedioate <=> meso-2,6-Diaminoheptanedioate (R02735, EC 5.1.1.7). Catalysed by diaminopimelate epimerase: D0C16_14705.
9) meso-2,6-Diaminoheptanedioate => L-Lysine. meso-2,6-Diaminoheptanedioate <=> L-Lysine + CO2 (R00451, EC 4.1.1.20). Catalysed by diaminopimelate decarboxylase: lysA (D0C16_14710).

## Shikimate pathway, phosphoenolpyruvate + erythrose-4P => chorismate (module M00022, complete in this genome)
1) Phosphoenolpyruvate + D-Erythrose 4-phosphate => 2-Dehydro-3-deoxy-D-arabino-heptonate 7-phosphate. Phosphoenolpyruvate + D-Erythrose 4-phosphate + H2O <=> 2-Dehydro-3-deoxy-D-arabino-heptonate 7-phosphate + Orthophosphate (R01826, EC 2.5.1.54). Catalysed by 3-deoxy-7-phosphoheptulonate synthase: D0C16_06110.
2) 2-Dehydro-3-deoxy-D-arabino-heptonate 7-phosphate => 3-Dehydroquinate. 2-Dehydro-3-deoxy-D-arabino-heptonate 7-phosphate <=> 3-Dehydroquinate + Orthophosphate (R03083, EC 4.2.3.4). Catalysed by 3-dehydroquinate synthase: D0C16_13600.
3) 3-Dehydroquinate => 3-Dehydroshikimate. 3-Dehydroquinate <=> 3-Dehydroshikimate + H2O (R03084, EC 4.2.1.10). Catalysed by 3-dehydroquinate dehydratase II: aroQ (D0C16_22735).
4) 3-Dehydroshikimate => Shikimate. Shikimate + NADP+ <=> 3-Dehydroshikimate + NADPH + H+ (R02413, EC 1.1.1.25). Catalysed by shikimate dehydrogenase: D0C16_18140.
5) Shikimate => Shikimate 3-phosphate. ATP + Shikimate <=> ADP + Shikimate 3-phosphate (R02412, EC 2.7.1.71). Catalysed by shikimate kinase: D0C16_07900, aroK (D0C16_13605).
6) Shikimate 3-phosphate => 5-O-(1-Carboxyvinyl)-3-phosphoshikimate. Phosphoenolpyruvate + Shikimate 3-phosphate <=> Orthophosphate + 5-O-(1-Carboxyvinyl)-3-phosphoshikimate (R03460, EC 2.5.1.19). Catalysed by 3-phosphoshikimate 1-carboxyvinyltransferase: aroA (D0C16_12770).
7) 5-O-(1-Carboxyvinyl)-3-phosphoshikimate => Chorismate. 5-O-(1-Carboxyvinyl)-3-phosphoshikimate <=> Chorismate + Orthophosphate (R01714, EC 4.2.3.5). Catalysed by chorismate synthase: D0C16_02780.

## Histidine biosynthesis, PRPP => histidine (module M00026, complete in this genome)
1) 5-Phospho-alpha-D-ribose 1-diphosphate => 1-(5-Phospho-D-ribosyl)-ATP. 1-(5-Phospho-D-ribosyl)-ATP + Diphosphate <=> ATP + 5-Phospho-alpha-D-ribose 1-diphosphate (R01071, EC 2.4.2.17). Catalysed by ATP phosphoribosyltransferase: D0C16_09840; ATP phosphoribosyltransferase regulatory subunit: D0C16_20535.
2) 1-(5-Phospho-D-ribosyl)-ATP => Phosphoribosyl-AMP. 1-(5-Phospho-D-ribosyl)-ATP + H2O <=> Phosphoribosyl-AMP + Diphosphate (R04035, EC 3.6.1.31). Catalysed by phosphoribosyl-ATP pyrophosphohydrolase: D0C16_19945.
3) Phosphoribosyl-AMP => 5-(5-Phospho-D-ribosylaminoformimino)-1-(5-phosphoribosyl)-imidazole-4-carboxamide. Phosphoribosyl-AMP + H2O <=> 5-(5-Phospho-D-ribosylaminoformimino)-1-(5-phosphoribosyl)-imidazole-4-carboxamide (R04037, EC 3.5.4.19). Catalysed by phosphoribosyl-AMP cyclohydrolase: D0C16_19950.
4) 5-(5-Phospho-D-ribosylaminoformimino)-1-(5-phosphoribosyl)-imidazole-4-carboxamide <=> N-(5'-Phospho-D-1'-ribulosylformimino)-5-amino-1-(5''-phospho-D-ribosyl)-4-imidazolecarboxamide (R04640, EC 5.3.1.16). Catalysed by phosphoribosylformimino-5-aminoimidazole carboxamide ribotide isomerase: hisA (D0C16_17950).
5) N-(5'-Phospho-D-1'-ribulosylformimino)-5-amino-1-(5''-phospho-D-ribosyl)-4-imidazolecarboxamide => D-erythro-1-(Imidazol-4-yl)glycerol 3-phosphate. N-(5'-Phospho-D-1'-ribulosylformimino)-5-amino-1-(5''-phospho-D-ribosyl)-4-imidazolecarboxamide + L-Glutamine <=> D-erythro-1-(Imidazol-4-yl)glycerol 3-phosphate + 1-(5'-Phosphoribosyl)-5-amino-4-imidazolecarboxamide + L-Glutamate (R04558, EC 4.3.2.10). Catalysed by imidazole glycerol-phosphate synthase subunit HisF: hisF (D0C16_04755), hisF (D0C16_17955); imidazole glycerol-phosphate synthase subunit HisH: hisH (D0C16_04750), hisH (D0C16_17945).
6) D-erythro-1-(Imidazol-4-yl)glycerol 3-phosphate => 3-(Imidazol-4-yl)-2-oxopropyl phosphate. D-erythro-1-(Imidazol-4-yl)glycerol 3-phosphate <=> 3-(Imidazol-4-yl)-2-oxopropyl phosphate + H2O (R03457, EC 4.2.1.19). Catalysed by imidazoleglycerol-phosphate dehydratase: hisB (D0C16_17940).
7) 3-(Imidazol-4-yl)-2-oxopropyl phosphate => L-Histidinol phosphate. L-Histidinol phosphate + 2-Oxoglutarate <=> 3-(Imidazol-4-yl)-2-oxopropyl phosphate + L-Glutamate (R03243, EC 2.6.1.9). Catalysed by histidinol-phosphate aminotransferase: D0C16_22070.
8) L-Histidinol phosphate => L-Histidinol. Reaction R03013. No gene is listed for this step.
9) L-Histidinol => L-Histidinal. L-Histidinol + NAD+ <=> L-Histidinal + NADH + H+ (R03012, EC 1.1.1.23). Catalysed by histidinol dehydrogenase: hisD (D0C16_09835).
10) L-Histidinal => L-Histidine. L-Histidinal + H2O + NAD+ <=> L-Histidine + NADH + H+ (R01163, EC 1.1.1.23). Catalysed by histidinol dehydrogenase: hisD.

## Tryptophan biosynthesis, chorismate => tryptophan (module M00023, complete in this genome)
1) Chorismate => Anthranilate. Chorismate + Ammonia <=> Anthranilate + Pyruvate + H2O (R00985, EC 4.1.3.27). Catalysed by anthranilate synthase component I: D0C16_23290; anthranilate synthase component II: D0C16_23295. Alternatively: Chorismate + L-Glutamine <=> Anthranilate + Pyruvate + L-Glutamate (R00986, EC 4.1.3.27). Catalysed by anthranilate synthase component I: D0C16_23290; anthranilate synthase component II: D0C16_23295.
2) Anthranilate => N-(5-Phospho-D-ribosyl)anthranilate. N-(5-Phospho-D-ribosyl)anthranilate + Diphosphate <=> Anthranilate + 5-Phospho-alpha-D-ribose 1-diphosphate (R01073, EC 2.4.2.18). Catalysed by anthranilate phosphoribosyltransferase: trpD (D0C16_23300).
3) N-(5-Phospho-D-ribosyl)anthranilate <=> 1-(2-Carboxyphenylamino)-1-deoxy-D-ribulose 5-phosphate (R03509, EC 5.3.1.24). Catalysed by phosphoribosylanthranilate isomerase: D0C16_06060.
4) 1-(2-Carboxyphenylamino)-1-deoxy-D-ribulose 5-phosphate => Indoleglycerol phosphate. 1-(2-Carboxyphenylamino)-1-deoxy-D-ribulose 5-phosphate <=> Indoleglycerol phosphate + CO2 + H2O (R03508, EC 4.1.1.48). Catalysed by indole-3-glycerol phosphate synthase: trpC (D0C16_23305).
5) Indoleglycerol phosphate => L-Tryptophan. L-Serine + Indoleglycerol phosphate <=> L-Tryptophan + D-Glyceraldehyde 3-phosphate + H2O (R02722, EC 4.2.1.20). Catalysed by tryptophan synthase alpha chain: D0C16_06050; tryptophan synthase beta chain: trpB (D0C16_06055).

## Ornithine biosynthesis, glutamate => ornithine (module M00028, complete in this genome)
1) L-Glutamate => N-Acetyl-L-glutamate. Acetyl-CoA + L-Glutamate <=> CoA + N-Acetyl-L-glutamate (R00259, EC 2.3.1.1). Catalysed by glutamate N-acetyltransferase / amino-acid N-acetyltransferase: argJ (D0C16_11465); amino-acid N-acetyltransferase: D0C16_14420.
2) N-Acetyl-L-glutamate => N-Acetyl-L-glutamate 5-phosphate. ATP + N-Acetyl-L-glutamate <=> ADP + N-Acetyl-L-glutamate 5-phosphate (R02649, EC 2.7.2.8). Catalysed by acetylglutamate kinase: argB (D0C16_16255).
3) N-Acetyl-L-glutamate 5-phosphate => N-Acetyl-L-glutamate 5-semialdehyde. N-Acetyl-L-glutamate 5-semialdehyde + Orthophosphate + NADP+ <=> N-Acetyl-L-glutamate 5-phosphate + NADPH + H+ (R03443, EC 1.2.1.38). Catalysed by N-acetyl-gamma-glutamyl-phosphate reductase: D0C16_11820.
4) N-Acetyl-L-glutamate 5-semialdehyde => N-Acetylornithine. N-Acetylornithine + 2-Oxoglutarate <=> N-Acetyl-L-glutamate 5-semialdehyde + L-Glutamate (R02283, EC 2.6.1.11). Catalysed by acetylornithine/N-succinyldiaminopimelate aminotransferase: D0C16_22160.
5) N-Acetylornithine => L-Ornithine. N-Acetylornithine + H2O <=> Acetate + L-Ornithine (R00669, EC 3.5.1.16). Catalysed by acetylornithine deacetylase: D0C16_14415. Alternatively: N-Acetylornithine + L-Glutamate <=> L-Ornithine + N-Acetyl-L-glutamate (R02282, EC 2.3.1.35). Catalysed by glutamate N-acetyltransferase / amino-acid N-acetyltransferase: argJ.

## Glycolysis, core module involving three-carbon compounds (module M00002, complete in this genome)
1) Glycerone phosphate <=> D-Glyceraldehyde 3-phosphate. D-Glyceraldehyde 3-phosphate <=> Glycerone phosphate (R01015, EC 5.3.1.1). Catalysed by triosephosphate isomerase (TIM): D0C16_09335, D0C16_18495.
2) D-Glyceraldehyde 3-phosphate <=> 3-Phospho-D-glyceroyl phosphate. D-Glyceraldehyde 3-phosphate + Orthophosphate + NAD+ <=> 3-Phospho-D-glyceroyl phosphate + NADH + H+ (R01061, EC 1.2.1.12). Catalysed by glyceraldehyde 3-phosphate dehydrogenase (phosphorylating): gap (D0C16_08985).
3) 3-Phospho-D-glyceroyl phosphate <=> 3-Phospho-D-glycerate. ATP + 3-Phospho-D-glycerate <=> ADP + 3-Phospho-D-glyceroyl phosphate (R01512, EC 2.7.2.3). Catalysed by phosphoglycerate kinase: D0C16_15260.
4) 3-Phospho-D-glycerate <=> 2-Phospho-D-glycerate. 2-Phospho-D-glycerate <=> 3-Phospho-D-glycerate (R01518, EC 5.4.2.12). Catalysed by 2,3-bisphosphoglycerate-independent phosphoglycerate mutase: D0C16_17980.
5) 2-Phospho-D-glycerate <=> Phosphoenolpyruvate. 2-Phospho-D-glycerate <=> Phosphoenolpyruvate + H2O (R00658, EC 4.2.1.11). Catalysed by enolase 1/2/3: D0C16_07060.
6) Phosphoenolpyruvate => Pyruvate. ATP + Pyruvate <=> ADP + Phosphoenolpyruvate (R00200, EC 2.7.1.40). Catalysed by pyruvate kinase: pyk (D0C16_08980).

## Threonine biosynthesis, aspartate => homoserine => threonine (module M00018, complete in this genome)
1) L-Aspartate => 4-Phospho-L-aspartate. Reaction R00480 (D0C16_08955), as in step 1 of module M00016.
2) 4-Phospho-L-aspartate => L-Aspartate 4-semialdehyde. Reaction R02291 (asd), as in step 2 of module M00016.
3) L-Aspartate 4-semialdehyde => L-Homoserine. L-Homoserine + NAD+ <=> L-Aspartate 4-semialdehyde + NADH + H+ (R01773, EC 1.1.1.3). Catalysed by homoserine dehydrogenase: D0C16_00740. Alternatively: L-Homoserine + NADP+ <=> L-Aspartate 4-semialdehyde + NADPH + H+ (R01775, EC 1.1.1.3). Catalysed by homoserine dehydrogenase: D0C16_00740.
4) L-Homoserine => O-Phospho-L-homoserine. ATP + L-Homoserine <=> ADP + O-Phospho-L-homoserine (R01771, EC 2.7.1.39). Catalysed by phosphoserine / homoserine phosphotransferase: thrH (D0C16_03875).
5) O-Phospho-L-homoserine => L-Threonine. O-Phospho-L-homoserine + H2O <=> L-Threonine + Orthophosphate (R01466, EC 4.2.3.1). Catalysed by threonine synthase: D0C16_00745.

## Pentose phosphate pathway, non-oxidative phase, fructose-6P => ribose-5P (module M00007, complete in this genome)
1) D-Fructose 6-phosphate + D-Glyceraldehyde 3-phosphate <=> D-Erythrose 4-phosphate + D-Xylulose 5-phosphate (R01067, EC 2.2.1.1). Catalysed by transketolase: tkt (D0C16_15270).
2) D-Erythrose 4-phosphate + D-Fructose 6-phosphate <=> Sedoheptulose 7-phosphate + D-Glyceraldehyde 3-phosphate. Sedoheptulose 7-phosphate + D-Glyceraldehyde 3-phosphate <=> D-Erythrose 4-phosphate + D-Fructose 6-phosphate (R08575, EC 2.2.1.2). Catalysed by transaldolase: tal (D0C16_05165).
3) Sedoheptulose 7-phosphate + D-Glyceraldehyde 3-phosphate <=> D-Ribose 5-phosphate + D-Xylulose 5-phosphate (R01641, EC 2.2.1.1). Catalysed by transketolase: tkt.
4) D-Xylulose 5-phosphate <=> D-Ribulose 5-phosphate. D-Ribulose 5-phosphate <=> D-Xylulose 5-phosphate (R01529, EC 5.1.3.1). Catalysed by ribulose-phosphate 3-epimerase: D0C16_23285.
5) D-Ribulose 5-phosphate <=> D-Ribose 5-phosphate. D-Ribose 5-phosphate <=> D-Ribulose 5-phosphate (R01056, EC 5.3.1.6). Catalysed by ribose 5-phosphate isomerase A: rpiA (D0C16_15145).

## Citrate cycle, first carbon oxidation, oxaloacetate => 2-oxoglutarate (module M00010, complete in this genome)
1) Oxaloacetate + Acetyl-CoA => Citrate. Citrate + CoA <=> Acetyl-CoA + H2O + Oxaloacetate (R00351, EC 2.3.3.1). Catalysed by citrate synthase: gltA (D0C16_01795).
2) Citrate => Isocitrate. Citrate <=> cis-Aconitate + H2O (R01325, EC 4.2.1.3). Catalysed by aconitate hydratase 2 / 2-methylisocitrate dehydratase: acnB (D0C16_04730). Then: Isocitrate <=> cis-Aconitate + H2O (R01900, EC 4.2.1.3). Catalysed by aconitate hydratase 2 / 2-methylisocitrate dehydratase: acnB. Alternatively: Citrate <=> Isocitrate (R01324, EC 4.2.1.3). Catalysed by aconitate hydratase 2 / 2-methylisocitrate dehydratase: acnB.
3) Isocitrate => 2-Oxoglutarate. Isocitrate + NADP+ <=> Oxalosuccinate + NADPH + H+ (R01899, EC 1.1.1.42). Catalysed by isocitrate dehydrogenase: D0C16_23685. Then: Oxalosuccinate <=> 2-Oxoglutarate + CO2 (R00268, EC 1.1.1.42). Catalysed by isocitrate dehydrogenase: D0C16_23685. Alternatively: Isocitrate + NADP+ <=> 2-Oxoglutarate + CO2 + NADPH + H+ (R00267, EC 1.1.1.42). Catalysed by isocitrate dehydrogenase: D0C16_23685. Alternatively: Isocitrate + NAD+ <=> 2-Oxoglutarate + CO2 + NADH + H+ (R00709, EC 1.1.1.41). Catalysed by isocitrate dehydrogenase (NAD+): D0C16_04400.

## Serine biosynthesis, glycerate-3P => serine (module M00020, complete in this genome)
1) 3-Phospho-D-glycerate <=> 3-Phosphonooxypyruvate. 3-Phospho-D-glycerate + NAD+ <=> 3-Phosphonooxypyruvate + NADH + H+ (R01513, EC 1.1.1.95). Catalysed by D-3-phosphoglycerate dehydrogenase / 2-oxoglutarate reductase: D0C16_00190, D0C16_15180.
2) 3-Phosphonooxypyruvate <=> O-Phospho-L-serine. O-Phospho-L-serine + 2-Oxoglutarate <=> 3-Phosphonooxypyruvate + L-Glutamate (R04173, EC 2.6.1.52). Catalysed by phosphoserine aminotransferase: D0C16_00185.
3) O-Phospho-L-serine => L-Serine. O-Phospho-L-serine + H2O <=> L-Serine + Orthophosphate (R00582, EC 3.1.3.3). Catalysed by phosphoserine phosphatase: serB (D0C16_21570); phosphoserine / homoserine phosphotransferase: thrH.

## Proline biosynthesis, glutamate => proline (module M00015, complete in this genome)
1) L-Glutamate => L-Glutamyl 5-phosphate. ATP + L-Glutamate <=> ADP + L-Glutamyl 5-phosphate (R00239, EC 2.7.2.11). Catalysed by glutamate 5-kinase: D0C16_19205.
2) L-Glutamyl 5-phosphate => L-Glutamate 5-semialdehyde. L-Glutamate 5-semialdehyde + Orthophosphate + NADP+ <=> L-Glutamyl 5-phosphate + NADPH + H+ (R03313, EC 1.2.1.41). Catalysed by glutamate-5-semialdehyde dehydrogenase: D0C16_12165.
3) L-Glutamate 5-semialdehyde => (S)-1-Pyrroline-5-carboxylate. L-Glutamate 5-semialdehyde <=> (S)-1-Pyrroline-5-carboxylate + H2O (R03314). Non-enzymatic.
4) (S)-1-Pyrroline-5-carboxylate => L-Proline. L-Proline + NADP+ <=> (S)-1-Pyrroline-5-carboxylate + NADPH + H+ (R01251, EC 1.5.1.2). Catalysed by pyrroline-5-carboxylate reductase: D0C16_16430.

## Arginine biosynthesis, ornithine => arginine (module M00844, complete in this genome)
1) Carbamoyl phosphate + L-Ornithine => L-Citrulline. Carbamoyl phosphate + L-Ornithine <=> Orthophosphate + L-Citrulline (R01398, EC 2.1.3.3). Catalysed by ornithine carbamoyltransferase: argF (D0C16_22155).
2) L-Citrulline + L-Aspartate => N-(L-Arginino)succinate. ATP + L-Citrulline + L-Aspartate <=> AMP + Diphosphate + N-(L-Arginino)succinate (R01954, EC 6.3.4.5). Catalysed by argininosuccinate synthase: D0C16_23480.
3) N-(L-Arginino)succinate => L-Arginine + Fumarate. N-(L-Arginino)succinate <=> Fumarate + L-Arginine (R01086, EC 4.3.2.1). Catalysed by argininosuccinate lyase: argH (D0C16_14870).

## Cysteine biosynthesis, serine => cysteine (module M00021, complete in this genome)
1) L-Serine => O-Acetyl-L-serine. L-Serine + Acetyl-CoA <=> O-Acetyl-L-serine + CoA (R00586, EC 2.3.1.30). Catalysed by serine O-acetyltransferase: D0C16_00655, D0C16_14235, D0C16_14585.
2) O-Acetyl-L-serine + Hydrogen sulfide => L-Cysteine. O-Acetyl-L-serine + Hydrogen sulfide <=> L-Cysteine + Acetate (R00897, EC 2.5.1.47). Catalysed by cysteine synthase: cysK (D0C16_09670).

## Methionine biosynthesis, aspartate => homoserine => methionine (module M00017, partly present)
1) L-Aspartate => 4-Phospho-L-aspartate. Reaction R00480 (D0C16_08955), as in step 1 of module M00016.
2) 4-Phospho-L-aspartate => L-Aspartate 4-semialdehyde. Reaction R02291 (asd), as in step 2 of module M00016.
3) L-Aspartate 4-semialdehyde => L-Homoserine. Reaction R01773 (D0C16_00740), as in step 3 of module M00018. Alternatively: Reaction R01775 (D0C16_00740), as in step 3 of module M00018.
4) L-Homoserine => O-Succinyl-L-homoserine. Succinyl-CoA + L-Homoserine <=> CoA + O-Succinyl-L-homoserine (R01777, EC 2.3.1.46). Catalysed by homoserine O-acetyltransferase/O-succinyltransferase: D0C16_16315.
5) O-Succinyl-L-homoserine => L-Cystathionine. Reaction R03260. No gene is listed for this step.
6) From the product of step 3: L-Homoserine => O-Phospho-L-homoserine. Reaction R01771 (thrH), as in step 4 of module M00018.
7) O-Phospho-L-homoserine => L-Cystathionine. Reaction R13363. No gene is listed for this step.
8) L-Cystathionine => L-Homocysteine. L-Cystathionine + H2O <=> L-Homocysteine + Ammonia + Pyruvate (R01286, EC 4.4.1.13). Catalysed by cysteine-S-conjugate beta-lyase: D0C16_03060.
9) L-Homocysteine => L-Methionine. 5-Methyltetrahydrofolate + L-Homocysteine <=> Tetrahydrofolate + L-Methionine (R00946, EC 2.1.1.13). Catalysed by 5-methyltetrahydrofolate--homocysteine methyltransferase: D0C16_07370. Alternatively: 5-Methyltetrahydropteroyltri-L-glutamate + L-Homocysteine <=> Tetrahydropteroyltri-L-glutamate + L-Methionine (R04405, EC 2.1.1.14). Catalysed by 5-methyltetrahydropteroyltriglutamate--homocysteine methyltransferase: D0C16_07530.

## Isoleucine biosynthesis, pyruvate => 2-oxobutanoate (module M00535, partly present)
1) Pyruvate => (R)-2-Methylmalate. Reaction R07399. No gene is listed for this step.
2) (R)-2-Methylmalate => 2-Methylmaleate. (R)-2-Methylmalate <=> 2-Methylmaleate + H2O (R03896, EC 4.2.1.35). Catalysed by 3-isopropylmalate/(R)-2-methylmalate dehydratase large subunit: leuC (D0C16_06090); 3-isopropylmalate/(R)-2-methylmalate dehydratase small subunit: leuD (D0C16_06085).
3) 2-Methylmaleate => D-erythro-3-Methylmalate. 2-Methylmaleate + H2O <=> D-erythro-3-Methylmalate (R03898, EC 4.2.1.35). Catalysed by 3-isopropylmalate/(R)-2-methylmalate dehydratase large subunit: leuC; 3-isopropylmalate/(R)-2-methylmalate dehydratase small subunit: leuD.
4) D-erythro-3-Methylmalate => 2-Oxobutanoate. 2-Oxobutanoate + CO2 + NADH + H+ <=> D-erythro-3-Methylmalate + NAD+ (R00994, EC 1.1.1.85). Catalysed by 3-isopropylmalate dehydrogenase: leuB (D0C16_06080).

## Further reactions
- N-Acetyl-L-citrulline => L-Citrulline. N-Acetyl-L-citrulline + H2O <=> Acetate + L-Citrulline (R09107, EC 3.5.1.16). Catalysed by acetylornithine deacetylase: D0C16_14415.
- L-Threonine => 2-Oxobutanoate. L-Threonine <=> 2-Oxobutanoate + Ammonia (R00996, EC 4.3.1.19). Catalysed by threonine dehydratase: ilvA (D0C16_15140).
- L-Methionine => S-Adenosyl-L-methionine. Orthophosphate + Diphosphate + S-Adenosyl-L-methionine <=> ATP + L-Methionine + H2O (R00177, EC 2.5.1.6). Catalysed by S-adenosylmethionine synthetase: D0C16_15280.
- D-Fructose 1,6-bisphosphate <=> D-Glyceraldehyde 3-phosphate. D-Fructose 1,6-bisphosphate <=> Glycerone phosphate + D-Glyceraldehyde 3-phosphate (R01068, EC 4.1.2.13). Catalysed by fructose-bisphosphate aldolase, class II: D0C16_18490.
- Chorismate <=> Prephenate (R01715, EC 5.4.99.5). Catalysed by chorismate mutase / prephenate dehydratase: D0C16_03210.
- Prephenate => Phenylpyruvate. Prephenate <=> Phenylpyruvate + H2O + CO2 (R01373, EC 4.2.1.51). Catalysed by chorismate mutase / prephenate dehydratase: D0C16_03210.
- Phenylpyruvate => L-Phenylalanine. L-Phenylalanine + 2-Oxoglutarate <=> Phenylpyruvate + L-Glutamate (R00694, EC 2.6.1.1, 2.6.1.9). Catalysed by aspartate aminotransferase: D0C16_10460; histidinol-phosphate aminotransferase: D0C16_22070.
- 3-(4-Hydroxyphenyl)pyruvate => L-Tyrosine. L-Tyrosine + 2-Oxoglutarate <=> 3-(4-Hydroxyphenyl)pyruvate + L-Glutamate (R00734, EC 2.6.1.1, 2.6.1.9). Catalysed by aspartate aminotransferase: D0C16_10460; histidinol-phosphate aminotransferase: D0C16_22070.
- L-Arogenate => L-Phenylalanine. L-Arogenate <=> L-Phenylalanine + H2O + CO2 (R00691, EC 4.2.1.51). Catalysed by chorismate mutase / prephenate dehydratase: D0C16_03210.
- D-Ribose 5-phosphate => 5-Phospho-alpha-D-ribose 1-diphosphate. ATP + D-Ribose 5-phosphate <=> AMP + 5-Phospho-alpha-D-ribose 1-diphosphate (R01049, EC 2.7.6.1). Catalysed by ribose-phosphate pyrophosphokinase: D0C16_12410.
- 3-Methyl-2-oxobutanoic acid => alpha-Isopropylmalate. alpha-Isopropylmalate + CoA <=> Acetyl-CoA + 3-Methyl-2-oxobutanoic acid + H2O (R01213, EC 2.3.3.13). Catalysed by 2-isopropylmalate synthase: leuA (D0C16_16865).
- alpha-Isopropylmalate => (2R,3S)-3-Isopropylmalate. (2R,3S)-3-Isopropylmalate <=> alpha-Isopropylmalate (R10170, EC 4.2.1.33). Catalysed by 3-isopropylmalate/(R)-2-methylmalate dehydratase large subunit: leuC; 3-isopropylmalate/(R)-2-methylmalate dehydratase small subunit: leuD.
- (2R,3S)-3-Isopropylmalate => 4-Methyl-2-oxopentanoate. (2R,3S)-3-Isopropylmalate + NAD+ <=> 4-Methyl-2-oxopentanoate + CO2 + NADH + H+ (R10052, EC 1.1.1.85). Catalysed by 3-isopropylmalate dehydrogenase: leuB.
- L-Aspartate <=> Oxaloacetate. L-Aspartate + 2-Oxoglutarate <=> Oxaloacetate + L-Glutamate (R00355, EC 2.6.1.1). Catalysed by aspartate aminotransferase: D0C16_10460.
- L-Glutamate => L-Glutamine. ATP + L-Glutamate + Ammonia <=> ADP + Orthophosphate + L-Glutamine (R00253, EC 6.3.1.2). Catalysed by glutamine synthetase: glnA (D0C16_19055).
- L-Glutamine => L-Glutamate. 2 L-Glutamate + NADP+ <=> L-Glutamine + 2-Oxoglutarate + NADPH + H+ (R00114, EC 1.4.1.13). Catalysed by glutamate synthase (NADPH) large chain: D0C16_13090; glutamate synthase (NADPH) small chain: D0C16_13085.
- Glycine <=> L-Serine. 5,10-Methylenetetrahydrofolate + Glycine + H2O <=> Tetrahydrofolate + L-Serine (R00945, EC 2.1.2.1). Catalysed by glycine hydroxymethyltransferase: D0C16_09480.
- L-Serine => Pyruvate. L-Serine <=> Pyruvate + Ammonia (R00220, EC 4.3.1.19). Catalysed by threonine dehydratase: ilvA.
- 2-Oxoglutarate <=> L-Glutamate. L-Alanine + 2-Oxoglutarate <=> Pyruvate + L-Glutamate (R00258, EC 2.6.1.2). Catalysed by alanine-synthesizing transaminase: D0C16_01670.
- (S)-1-Pyrroline-5-carboxylate => L-Proline. L-Proline + NAD+ <=> (S)-1-Pyrroline-5-carboxylate + NADH + H+ (R01248, EC 1.5.1.2). Catalysed by pyrroline-5-carboxylate reductase: D0C16_16430.
- O-Phospho-L-serine => L-Cysteine. O-Phospho-L-serine + Hydrogen sulfide <=> L-Cysteine + Orthophosphate (R07274, EC 2.5.1.47). Catalysed by cysteine synthase: cysK.
- O-Acetyl-L-serine => S-Sulfo-L-cysteine. O-Acetyl-L-serine + Thiosulfate <=> S-Sulfo-L-cysteine + Acetate (R03132, EC 2.5.1.144). Catalysed by S-sulfo-L-cysteine synthase (O-acetyl-L-serine-dependent): cysM (D0C16_23650).
- L-Histidinol => L-Histidine. L-Histidinol + 2 NAD+ + H2O <=> L-Histidine + 2 NADH + 2 H+ (R01158, EC 1.1.1.23). Catalysed by histidinol dehydrogenase: hisD.
- L-Leucine <=> 4-Methyl-2-oxopentanoate. L-Leucine + 2-Oxoglutarate <=> 4-Methyl-2-oxopentanoate + L-Glutamate (R01090, EC 2.6.1.42). Catalysed by branched-chain amino acid aminotransferase: ilvE, D0C16_14660.

## Modules complete in this genome
- Valine/isoleucine biosynthesis, pyruvate => valine / 2-oxobutanoate => isoleucine (M00019)
- Serine biosynthesis, glycerate-3P => serine (M00020)
- Cysteine biosynthesis, serine => cysteine (M00021)
- Shikimate pathway, phosphoenolpyruvate + erythrose-4P => chorismate (M00022)
- Tryptophan biosynthesis, chorismate => tryptophan (M00023)
- Histidine biosynthesis, PRPP => histidine (M00026)
- Ornithine biosynthesis, glutamate => ornithine (M00028)
- Citrate cycle, first carbon oxidation, oxaloacetate => 2-oxoglutarate (M00010)
- Glycolysis, core module involving three-carbon compounds (M00002)
- PRPP biosynthesis, ribose-5P => PRPP (M00005)
- Pentose phosphate pathway, non-oxidative phase, fructose-6P => ribose-5P (M00007)
- Proline biosynthesis, glutamate => proline (M00015)
- Lysine biosynthesis, succinyl-DAP pathway, aspartate => lysine (M00016)
- Threonine biosynthesis, aspartate => homoserine => threonine (M00018)
- Isoleucine biosynthesis, threonine => 2-oxobutanoate => isoleucine (M00570)
- Leucine biosynthesis, 2-oxoisovalerate => 2-oxoisocaproate (M00432)
- Arginine biosynthesis, ornithine => arginine (M00844)
